AAA044N04 (joshamilton/Hamilton_acI_2017): Lysine biosynthesis
Organism: an organism or community that the file does not name
3 reactions and 3 genes.
The model file names no subsystems; reactions are grouped by the subsystem or pathway that their identifiers have in BiGG, VMH, KEGG or MetaCyc, so a group may be only a fragment of its pathway.

reaction | equation | compartment | EC | gene rule | PMID
LL-2,6-Diaminoheptanedioate 2-epimerase | LL-2,6-Diaminopimelate <=> meso-2,6-Diaminopimelate | cytosol | 5.1.1.7 | AAA044N04_CDS_1639 | -
meso-2,6-Diaminoheptanedioate carboxy-lyase | meso-2,6-Diaminopimelate => L-Lysine | cytosol | 4.1.1.20 | AAA044N04_CDS_1386 | -
Succinyl-CoA:2,3,4,5-tetrahydropyridine-2,6-dicarboxylate | N-Succinyl-L-2-amino-6-oxopimelate => Succinyl-CoA + tetrahydrodipicolinate | cytosol | 2.3.1.117 | AAA044N04_CDS_2167 | -

Genes: AAA044N04_CDS_1639, AAA044N04_CDS_1386, AAA044N04_CDS_2167